Pentose phosphate pathway in Staphylococcus aureus subsp aureus Mu50
Subsystem of AGORA2 Staphylococcus aureus subsp aureus Mu50, a genome-scale metabolic model of Staphylococcus aureus subsp aureus Mu50, version 2.01. It holds 20 reactions and 19 genes.

- ATP + 2-deoxy-D-ribose → 2-deoxy-D-ribose 5-phosphate(2-) + ADP + proton in the cytosol. Deoxyribokinase (EC 2.7.1.15), encoded by SAV_RS01520.
- 2-deoxy-D-ribose 5-phosphate(2-) ⇌ Acetaldehyde + Glyceraldehyde 3-phosphate in the cytosol. 2-Deoxy-D-ribose-5-phosphate acetaldehyde-lyase (EC 4.1.2.4), encoded by SAV_RS00835 or SAV_RS11685.
- Glyceraldehyde 3-phosphate + Sedoheptulose 7-phosphate ⇌ D-Erythrose 4-phosphate + D-Fructose 6-phosphate in the cytosol. Transaldolase (EC 2.2.1.2), encoded by 158878.14.1837_41.peg.
- Sedoheptulose 1,7-bisphosphate ⇌ Dihydroxyacetone phosphate + D-Erythrose 4-phosphate in the cytosol. Sedoheptulose 1,7-bisphosphate D-glyceraldehyde-3-phosphate-lyase (EC 4.1.2.13), encoded by SAV_RS11620 or SAV_RS14210.
- D-Erythrose 4-phosphate + D-xylulose 5-phosphate(2-) ⇌ D-Fructose 6-phosphate + Glyceraldehyde 3-phosphate in the cytosol. Transketolase (EC 2.2.1.1), encoded by 158878.14.1380_42.peg.
- alpha-D-Ribose 5-phosphate + D-xylulose 5-phosphate(2-) ⇌ Glyceraldehyde 3-phosphate + Sedoheptulose 7-phosphate in the cytosol. Transketolase (EC 2.2.1.1), encoded by 158878.14.1380_42.peg.
- ATP + Sedoheptulose 7-phosphate → ADP + proton + Sedoheptulose 1,7-bisphosphate in the cytosol. ATPSedoheptulose 7-phosphate 1-phosphotransferase (EC 2.7.1.11), encoded by SAV_RS09110.
- 2-Deoxy-D-ribose 1-phosphate ⇌ 2-deoxy-D-ribose 5-phosphate(2-) in the cytosol. 2-Deoxy-D-Ribose 1-Phosphate 1, 5-Phosphomutase Ec:5.4.2.7, encoded by SAV_RS00840.
- D-Glucose 6-phosphate + Nicotinamide adenine dinucleotide phosphate → 6-phospho-D-glucono-1,5-lactone + proton + Nicotinamide adenine dinucleotide phosphate - reduced in the cytosol. glucose 6-phosphate dehydrogenase, encoded by SAV_RS08115.
- 6-phospho-D-glucono-1,5-lactone + Water → 6-Phospho-D-gluconate + proton in the cytosol. 6-Phosphogluconolactonase (EC 3.1.1.31), encoded by 158878.14.1990_32.peg.
- 6-Phospho-D-gluconate + Nicotinamide adenine dinucleotide phosphate → Carbon dioxide + Nicotinamide adenine dinucleotide phosphate - reduced + D-ribulose 5-phosphate(2-) in the cytosol. Phosphogluconate Dehydrogenase (EC 1.1.1.351, 1.1.1.44), encoded by 158878.14.1556_18.peg.
- D-ribulose 5-phosphate(2-) ⇌ D-xylulose 5-phosphate(2-) in the cytosol. Ribulose 5-Phosphate 3-Epimerase (EC 5.1.3.1), encoded by SAV_RS06585.
- alpha-D-Ribose 5-phosphate ⇌ D-ribulose 5-phosphate(2-) in the cytosol. Ribose-5-Phosphate Isomerase (EC 5.3.1.6), encoded by SAV_RS12730.
- ATP + D-gluconate → 6-Phospho-D-gluconate + ADP + proton in the cytosol. gluconokinase (EC 2.7.1.12), encoded by SAV_RS13670.
- alpha-D-Ribose 1-phosphate ⇌ alpha-D-Ribose 5-phosphate in the cytosol. Phosphopentomutase (EC 5.4.2.-, 5.4.2.2, 5.4.2.7), encoded by SAV_RS00840.
- ATP + alpha-D-Ribose 5-phosphate ⇌ AMP + proton + 5-Phospho-alpha-D-ribose 1-diphosphate in the cytosol. Phosphoribosylpyrophosphate Synthetase (EC 2.7.6.1), encoded by SAV_RS02745.
- ATP + D-ribose → ADP + proton + alpha-D-Ribose 5-phosphate in the cytosol. Ribokinase (EC 2.7.1.15), encoded by SAV_RS01520.
- ATP + D-ribulose → ADP + proton + D-ribulose 5-phosphate(2-) in the cytosol. D-Ribulokinase (EC 2.7.1.47), encoded by SAV_RS03085.
- ATP + L-Ribulose → ADP + proton + L-Ribulose 5-phosphate in the cytosol. L-ribulokinase (L-ribulose) (EC 2.7.1.16), encoded by SAV_RS03085.
- Nicotinamide adenine dinucleotide + xylitol ⇌ proton + Nicotinamide adenine dinucleotide - reduced + D-xylulose in the cytosol. Xylitol Dehydrogenase (D-Xyulose-Forming) (EC 1.1.1.9), encoded by SAV_RS01430 or SAV_RS01450.

Genes: SAV_RS01520, SAV_RS00835, SAV_RS11685, SAV_RS11620, SAV_RS14210, SAV_RS08115, 158878.14.1556_18.peg, SAV_RS13670, SAV_RS09110, 158878.14.1990_32.peg, SAV_RS00840, SAV_RS02745, SAV_RS03085, SAV_RS06585, SAV_RS12730, 158878.14.1837_41.peg, 158878.14.1380_42.peg, SAV_RS01430, SAV_RS01450